One subsystem of Path2Models BMID000000141576, a genome-scale metabolic model of Listeria monocytogenes serovar 1/2a (strain ATCC BAA-679 / EGD-e): 24 reactions and 29 genes.
The model assigns no subsystems; reactions are grouped by the KEGG pathway of their KEGG reaction, so a group may be only a fragment of its pathway. Arrows are two-way because the pipeline did not curate directions.

- H(+) + CoA + (3S)-3-hydroxy-3-methylglutaryl-CoA(5-) <-> acetoacetyl-CoA(4-) + H2O + acetyl-CoA(4-) in the intracellular. acetyl-CoA:acetoacetyl-CoA C-acetyltransferase (thioester-hydrolysing, carboxymethyl-forming) (EC 2.3.3.10, 4.1.3.5), encoded by lmo1415.
- CoA + acetoacetyl-CoA(4-) <-> 2 acetyl-CoA(4-) in the intracellular. Acetyl-CoA:acetyl-CoA C-acetyltransferase (EC 2.3.1.16, 2.3.1.9), encoded by lmo1414.
- H(+) + pyruvate + D-glyceraldehyde 3-phosphate <-> CO(2) + 1-deoxy-D-xylulose 5-phosphate(2-) in the intracellular. 1-Deoxy-D-xylulose-5-phosphate pyruvate-lyase (carboxylating) (EC 2.2.1.7), encoded by tktB or MetaCyc_LMO1365_MONOMER.
- H(+) + CO(2) + ADP + Isopentenyl diphosphate + phosphate <-> ATP + (R)-Mevalonate-5-diphosphate in the intracellular. ATP:(R)-5-diphosphomevalonate carboxy-lyase (adding ATP; isopentenyl-diphosphate-forming) (EC 4.1.1.33), encoded by lmo0011 or MetaCyc_LMO0011_MONOMER.
- (R)-Mevalonate-5-diphosphate + ADP <-> H(+) + ATP + (R)-5-phosphonatomevalonate(3-) in the intracellular. ATP:(R)-5-phosphomevalonate phosphotransferase (EC 2.7.4.2), encoded by lmo0012.
- H(+) + (R)-5-phosphonatomevalonate(3-) + ADP <-> ATP + (R)-mevalonate in the intracellular. ATP:(R)-mevalonate 5-phosphotransferase (EC 2.7.1.36), encoded by lmo0010 or MetaCyc_LMO0010_MONOMER.
- 2 H(+) + 2 NADH(2-) + (3S)-3-hydroxy-3-methylglutaryl-CoA(5-) <-> CoA + (R)-mevalonate + 2 NAD(+) in the intracellular. (R)-Mevalonate:NAD+ oxidoreductase (CoA-acetylating) (EC 1.1.1.88), encoded by lmo0825.
- 2 H(+) + (3S)-3-hydroxy-3-methylglutaryl-CoA(5-) + 2 NADPH <-> CoA + (R)-mevalonate + 2 NADP(+) in the intracellular. (R)-Mevalonate:NADP+ oxidoreductase (CoA acylating) (EC 1.1.1.34), encoded by lmo0825 or MetaCyc_LMO0825_MONOMER.
- H(+) + NADPH + 1-deoxy-D-xylulose 5-phosphate(2-) <-> 2-C-methyl-D-erythritol 4-phosphate(2-) + NADP(+) in the intracellular. 1-Deoxy-D-xylulose-5-phosphate isomeroreductase (EC 1.1.1.267), encoded by lmo1317.
- H(+) + diphosphate(3-) + 4-CDP-2-C-methyl-D-erythritol(2-) <-> H(+) + 2-C-methyl-D-erythritol 4-phosphate(2-) + CTP(3-) in the intracellular. CTP: 2-C-Methyl-D-erythritol 4-phosphate cytidylyltransferase (EC 2.7.7.60), encoded by ispD or ispD.
- Dimethylallyl diphosphate + H2O + NADP(+) <-> H(+) + NADPH + 1-hydroxy-2-methyl-2-(E)-butenyl 4-diphosphate in the intracellular. dimethyallyl diphosphate:NADP+ oxidoreductase (EC 1.17.1.2), encoded by ispH.
- H(+) + 2-C-methyl-D-erythritol 2,4-cyclic diphosphate(2-) + 2 reduced ferredoxin <-> 2 oxidized ferredoxin + H2O + 1-hydroxy-2-methyl-2-(E)-butenyl 4-diphosphate in the intracellular. (E)-4-hydroxy-3-methylbut-2-en-1-yl-diphosphate:oxidized ferredoxin oxidoreductase (hydrating) (EC 1.17.7.1), encoded by ispG.
- Dimethylallyl diphosphate + H2O + NAD(+) <-> H(+) + NADH(2-) + 1-hydroxy-2-methyl-2-(E)-butenyl 4-diphosphate in the intracellular. R08210 (EC 1.17.1.2), encoded by ispH.
- H2O + NADP(+) + Isopentenyl diphosphate <-> H(+) + NADPH + 1-hydroxy-2-methyl-2-(E)-butenyl 4-diphosphate in the intracellular. isopentenyl-diphosphate:NAD(P)+ oxidoreductase (EC 1.17.1.2), encoded by ispH.
- H2O + NAD(+) + Isopentenyl diphosphate <-> H(+) + NADH(2-) + 1-hydroxy-2-methyl-2-(E)-butenyl 4-diphosphate in the intracellular. isopentenyl-diphosphate:NAD+ oxidoreductase (EC 1.17.1.2), encoded by ispH.
- H(+) + 4-CDP-2-C-methyl-D-erythritol 2-phosphate + ADP <-> 4-CDP-2-C-methyl-D-erythritol(2-) + ATP in the intracellular. ATP:4-(Cytidine 5'-diphospho)-2-C-methyl-D-erythritol 2-phosphotransferase (EC 2.7.1.148), encoded by ipk.
- 4-CDP-2-C-methyl-D-erythritol 2-phosphate <-> 2-C-methyl-D-erythritol 2,4-cyclic diphosphate(2-) + CMP in the intracellular. 2-Phospho-4-(cytidine 5'-diphospho)-2-C-methyl-D-erythritol CMP-lyase (cyclizing) (EC 4.6.1.12), encoded by ispF.
- Dimethylallyl diphosphate <-> Isopentenyl diphosphate in the intracellular. Isopentenyl-diphosphate delta3-delta2-isomerase (EC 5.3.3.2), encoded by lmo1383 or MetaCyc_LMO1383_MONOMER.
- Dimethylallyl diphosphate + Isopentenyl diphosphate <-> Geranyl diphosphate + diphosphate(3-) in the intracellular. GPPSYN-RXN (EC 2.5.1.1, 2.5.1.10, 2.5.1.29), encoded by lmo1363 or MetaCyc_LMO1363_MONOMER.
- Geranyl diphosphate + Isopentenyl diphosphate <-> diphosphate(3-) + Farnesyl diphosphate in the intracellular. Geranyl-diphosphate:isopentenyl-diphosphate geranyltrans-transferase (EC 2.5.1.1, 2.5.1.10, 2.5.1.29), encoded by lmo1363 or MetaCyc_LMO1363_MONOMER.
- Farnesyl diphosphate + 8 Isopentenyl diphosphate <-> 8 diphosphate(3-) + Undecaprenyl diphosphate in the intracellular. (2E,6E)-farnesyl-diphosphate:isopentenyl-diphosphate cistransferase (adding 8 isopentenyl units) (EC 2.5.1.31), encoded by lmo1315 or MetaCyc_LMO1315_MONOMER.
- Farnesyl diphosphate + Isopentenyl diphosphate <-> diphosphate(3-) + Geranylgeranyl diphosphate in the intracellular. trans,trans-Farnesyl-diphosphate:isopentenyl-diphosphate farnesyltranstransferase (EC 2.5.1.29), encoded by lmo1363.
- Farnesyl diphosphate + 4 Isopentenyl diphosphate <-> 4 diphosphate(3-) + all-trans-Heptaprenyl diphosphate in the intracellular. (2E,6E)-farnesyl-diphosphate:isopentenyl-diphosphate farnesyltranstransferase (adding 4 isopentenyl units) (EC 2.5.1.30), encoded by lmo1930 or lmo1932 or lmo2640 or lmo2641 or MetaCyc_LMO1932_MONOMER or MetaCyc_LMO2641_MONOMER.
- 3 H(+) + Geranyl diphosphate + Isopentenyl diphosphate <-> diphosphate(3-) + (2Z,6E)-Farnesyl diphosphate in the intracellular. Z-farnesyl diphosphate synthase (EC 2.5.1.68), no gene assigned.

Genes: lmo1414, lmo1415, tktB, MetaCyc_LMO1365_MONOMER, lmo1317, ispD, ipk, ispF, ispG, lmo0010, MetaCyc_LMO0010_MONOMER, lmo0825, ispH, lmo1383, MetaCyc_LMO1383_MONOMER, lmo0011, MetaCyc_LMO0011_MONOMER, lmo0012, lmo1363, MetaCyc_LMO1363_MONOMER, lmo1315, MetaCyc_LMO1315_MONOMER, lmo1930, lmo1932, lmo2640, lmo2641, MetaCyc_LMO1932_MONOMER, MetaCyc_LMO2641_MONOMER, MetaCyc_LMO0825_MONOMER

Subsystem: Terpenoid backbone biosynthesis